Metabolic pathways - Dechloromonas sp. HYN0024 (part 7 of 7)
KEGG pathway dey01100
Organism: Dechloromonas sp. HYN0024 (Prokaryotes > Bacteria > Betaproteobacteria > Dechloromonas)
Genes are placed on KEGG's reference pathway by orthology. The organism may not use every step.

[Further reactions]
  NAD+ <=> NADP+. NADPH + NAD+ + H+ <=> NADP+ + NADH + H+ (R13176, EC 7.1.1.1). Catalysed by proton-translocating NAD(P)+ transhydrogenase subunit alpha: HYN24_04410, HYN24_04415; proton-translocating NAD(P)+ transhydrogenase subunit beta: HYN24_04405.
  dGDP <=> dGTP. dGTP + Pyruvate <=> dGDP + Phosphoenolpyruvate (R01858, EC 2.7.1.40). Catalysed by pyruvate kinase: pyk.
  dGDP <=> dGMP. ATP + dGMP <=> ADP + dGDP (R02090, EC 2.7.4.8). Catalysed by guanylate kinase: HYN24_14330.
  L-Alanine <=> D-Alanine (R00401, EC 5.1.1.1). Catalysed by alanine racemase: alr (HYN24_06935).
  2,3-Dihydroxytoluene <=> 2-Hydroxy-6-keto-2,4-heptadienoate. 2,3-Dihydroxytoluene + Oxygen <=> 2-Hydroxy-6-keto-2,4-heptadienoate (R04089, EC 1.13.11.2). Catalysed by catechol 2,3-dioxygenase: HYN24_14160, HYN24_14235.
  Formate <=> CO2. Formate + NAD+ <=> H+ + CO2 + NADH (R00519, EC 1.17.1.9). Catalysed by formate dehydrogenase major subunit: HYN24_00235, fdnG (HYN24_00240); formate dehydrogenase iron-sulfur subunit: fdxH (HYN24_00245); formate dehydrogenase subunit gamma: HYN24_00250.
  D-Arginine <=> 5-Guanidino-2-oxopentanoate. D-Arginine + 2-Oxo acid <=> 5-Guanidino-2-oxopentanoate + D-Amino acid (R02924, EC 2.6.1.21). Catalysed by D-alanine transaminase: HYN24_01430.
  Indole <=> L-Tryptophan. L-Serine + Indole <=> L-Tryptophan + H2O (R00674, EC 4.2.1.20). Catalysed by tryptophan synthase alpha chain: HYN24_11475; tryptophan synthase beta chain: trpB; tryptophan synthase beta chain: HYN24_13655.
  O-Phospho-L-serine <=> L-Cysteine. O-Phospho-L-serine + Hydrogen sulfide <=> L-Cysteine + Orthophosphate (R07274, EC 2.5.1.47). Catalysed by cysteine synthase: cysK.
  Thymine <=> Thymidine. Thymidine + Orthophosphate <=> Thymine + 2-Deoxy-D-ribose 1-phosphate (R01570, EC 2.4.2.2). Catalysed by purine/pyrimidine-nucleoside phosphorylase: HYN24_04935.
  dTTP <=> dTMP. dTTP + H2O <=> dTMP + Diphosphate (R11323, EC 3.6.1.-). Catalysed by nucleoside triphosphate pyrophosphatase: HYN24_00870.
  Thymidine <=> dTMP. dTMP + H2O <=> Thymidine + Orthophosphate (R01569, EC 3.1.3.5). Catalysed by 5'/3'-nucleotidase: surE.
  Toluene <=> o-Cresol. Toluene + Oxygen + NADH + H+ <=> o-Cresol + NAD+ + H2O (R03560, EC 1.14.13.243). Catalysed by phenol/toluene 2-monooxygenase (NADH) P3/A3: HYN24_14145, HYN24_14260; phenol/toluene 2-monooxygenase (NADH) P1/A1: HYN24_14155, HYN24_14270; phenol/toluene 2-monooxygenase (NADH) P2/A2: HYN24_14150, HYN24_14265; phenol/toluene 2-monooxygenase (NADH) P4/A4: HYN24_14140, HYN24_14255; phenol/toluene 2-monooxygenase (NADH) P5/A5: HYN24_14250; phenol/toluene 2-monooxygenase (NADH) P0/A0: HYN24_14275.
  o-Cresol <=> 2,3-Dihydroxytoluene. o-Cresol + Oxygen + NADH + H+ <=> 2,3-Dihydroxytoluene + NAD+ + H2O (R03608, EC 1.14.13.243). Catalysed by phenol/toluene 2-monooxygenase (NADH) P3/A3: HYN24_14145, HYN24_14260; phenol/toluene 2-monooxygenase (NADH) P1/A1: HYN24_14155, HYN24_14270; phenol/toluene 2-monooxygenase (NADH) P2/A2: HYN24_14150, HYN24_14265; phenol/toluene 2-monooxygenase (NADH) P4/A4: HYN24_14140, HYN24_14255; phenol/toluene 2-monooxygenase (NADH) P5/A5: HYN24_14250; phenol/toluene 2-monooxygenase (NADH) P0/A0: HYN24_14275.
  Toluene <=> 4-Cresol. Toluene + NADH + H+ + Oxygen <=> 4-Cresol + NAD+ + H2O (R05666, EC 1.14.13.236). Catalysed by toluene monooxygenase system protein A: HYN24_09680; toluene monooxygenase system protein B: HYN24_09685; toluene monooxygenase system ferredoxin subunit: HYN24_09690; toluene monooxygenase system protein D: HYN24_09695; toluene monooxygenase system protein E: HYN24_09700; toluene monooxygenase electron transfer component: HYN24_09705.
  7,8-Diaminononanoate <=> 8-Amino-7-(carboxyamino)nonanoate. 7,8-Diaminononanoate + CO2 <=> 8-Amino-7-(carboxyamino)nonanoate (R12933, EC 6.3.3.3). Catalysed by dethiobiotin synthetase: bioD.
  3-Hydroxypimeloyl-CoA <=> 3-Oxopimeloyl-CoA. 3-Hydroxypimeloyl-CoA + NAD+ <=> 3-Oxopimeloyl-CoA + NADH + H+ (R05305, EC 1.1.1.35). Catalysed by 3-hydroxyacyl-CoA dehydrogenase / enoyl-CoA hydratase / 3-hydroxybutyryl-CoA epimerase: HYN24_05790; 3-hydroxyacyl-CoA dehydrogenase: HYN24_05800.
  3-Oxopimeloyl-CoA <=> Glutaryl-CoA. 3-Oxopimeloyl-CoA + CoA <=> Glutaryl-CoA + Acetyl-CoA (R05586, EC 2.3.1.16). Catalysed by acetyl-CoA acyltransferase: HYN24_05805.
  Biotin <=> Biotinyl-5'-AMP. ATP + Biotin <=> Diphosphate + Biotinyl-5'-AMP (R01074, EC 6.3.4.15). Catalysed by BirA family transcriptional regulator, biotin operon repressor / biotin---[acetyl-CoA-carboxylase] ligase: HYN24_13915.
  Biotinyl-5'-AMP <=> Holo-[carboxylase]. Biotinyl-5'-AMP + Apo-[carboxylase] <=> AMP + Holo-[carboxylase] (R05145, EC 6.3.4.15). Catalysed by BirA family transcriptional regulator, biotin operon repressor / biotin---[acetyl-CoA-carboxylase] ligase: HYN24_13915.
  HCO3- <=> CO2. HCO3- + H+ <=> CO2 + H2O (R10092, EC 4.2.1.1). Catalysed by carbonic anhydrase: HYN24_00520; carbonic anhydrase: HYN24_14660; carbonic anhydrase: HYN24_06240.
  S-Adenosyl-L-homocysteine <=> S-Inosyl-L-homocysteine. S-Adenosyl-L-homocysteine + H2O <=> S-Inosyl-L-homocysteine + Ammonia (R00193, EC 3.5.4.28). Catalysed by 5-methylthioadenosine/S-adenosylhomocysteine deaminase: HYN24_10315.
  Tetrahydrobiopterin <=> 7,8-Dihydrobiopterin. Tetrahydrobiopterin + NADP+ <=> 7,8-Dihydrobiopterin + NADPH + H+ (R11765, EC 1.5.1.3). Catalysed by dihydrofolate reductase: HYN24_02520, HYN24_05760.
  O-Acetyl-L-serine <=> S-Sulfo-L-cysteine. O-Acetyl-L-serine + Thiosulfate <=> S-Sulfo-L-cysteine + Acetate (R03132, EC 2.5.1.144). Catalysed by S-sulfo-L-cysteine synthase (O-acetyl-L-serine-dependent): cysM (HYN24_10095).
  Reduced FMN <=> Dimethylbenzimidazole. Reduced FMN + Oxygen <=> Dimethylbenzimidazole + D-Erythrose 4-phosphate + H2O (R09083, EC 1.13.11.79). Catalysed by 5,6-dimethylbenzimidazole synthase: bluB (HYN24_00735).
  Reduced FMN <=> Prenylated FMNH2. Dimethylallyl phosphate + Reduced FMN <=> Prenylated FMNH2 + Orthophosphate (R11225, EC 2.5.1.129). Catalysed by flavin prenyltransferase: HYN24_00410.
  Molybdoenzyme molybdenum cofactor <=> Guanylyl molybdenum cofactor. Molybdoenzyme molybdenum cofactor + GTP <=> Guanylyl molybdenum cofactor + Diphosphate (R11581, EC 2.7.7.77). Catalysed by molybdenum cofactor guanylyltransferase: mobA (HYN24_14455).
  Propanoate <=> Propanoyl-CoA. ATP + Propanoate + CoA <=> AMP + Diphosphate + Propanoyl-CoA (R00925, EC 6.2.1.1, 6.2.1.17). Catalysed by acetyl-CoA synthetase: acs; propionyl-CoA synthetase: HYN24_10440.
  Propanoate <=> Propanoyl-CoA. Acetyl-CoA + Propanoate <=> Acetate + Propanoyl-CoA (R00928, EC 2.8.3.1). Catalysed by propionate CoA-transferase: HYN24_02010.
  Propanoate <=> Propanoyl phosphate. ATP + Propanoate <=> ADP + Propanoyl phosphate (R01353, EC 2.7.2.1). Catalysed by acetate kinase: HYN24_09945, HYN24_11105.
  D-Tagatose 6-phosphate <=> D-Tagatose 1,6-bisphosphate. D-Tagatose 6-phosphate + ATP <=> D-Tagatose 1,6-bisphosphate + ADP (R03236, EC 2.7.1.11). Catalysed by ATP-dependent phosphofructokinase / diphosphate-dependent phosphofructokinase: HYN24_04015.
  myo-Inositol 4-phosphate <=> myo-Inositol. myo-Inositol 4-phosphate + H2O <=> myo-Inositol + Orthophosphate (R01186, EC 3.1.3.25). Catalysed by myo-inositol-1(or 4)-monophosphatase: HYN24_09205.
  N-Methylhydantoin <=> N-Carbamoylsarcosine. ATP + N-Methylhydantoin + 2 H2O <=> ADP + Orthophosphate + N-Carbamoylsarcosine (R03187, EC 3.5.2.14). Catalysed by N-methylhydantoinase A: HYN24_03015.
  sn-Glycerol 3-phosphate <=> Glycerone phosphate. sn-Glycerol 3-phosphate + NAD+ <=> Glycerone phosphate + NADH + H+ (R00842, EC 1.1.1.94). Catalysed by glycerol-3-phosphate dehydrogenase (NAD(P)+): HYN24_02650.
  sn-Glycerol 3-phosphate <=> Glycerone phosphate. sn-Glycerol 3-phosphate + NADP+ <=> Glycerone phosphate + NADPH + H+ (R00844, EC 1.1.1.94). Catalysed by glycerol-3-phosphate dehydrogenase (NAD(P)+): HYN24_02650.
  sn-Glycerol 3-phosphate <=> Glycerol. ATP + Glycerol <=> ADP + sn-Glycerol 3-phosphate (R00847, EC 2.7.1.30). Catalysed by glycerol kinase: glpK (HYN24_07545).
  sn-Glycerol 3-phosphate <=> Glycerone phosphate. sn-Glycerol 3-phosphate + FAD <=> Glycerone phosphate + FADH2 (R00848, EC 1.1.5.3). Catalysed by glycerol-3-phosphate dehydrogenase: HYN24_07550.
  sn-Glycerol 3-phosphate <=> 1-Acyl-sn-glycerol 3-phosphate. Acyl phosphate + sn-Glycerol 3-phosphate <=> 1-Acyl-sn-glycerol 3-phosphate + Orthophosphate (R12241, EC 2.3.1.275). Catalysed by acyl phosphate:glycerol-3-phosphate acyltransferase: plsY (HYN24_02265).
  1,2-Diacyl-sn-glycerol <=> Phosphatidate. ATP + 1,2-Diacyl-sn-glycerol <=> ADP + Phosphatidate (R02240, EC 2.7.1.107). Catalysed by diacylglycerol kinase (ATP): HYN24_02060, HYN24_13135.
  1,2-Diacyl-sn-glycerol <=> 1,2-Diacyl-3-alpha-D-glucosyl-sn-glycerol. UDP-glucose + 1,2-Diacyl-sn-glycerol <=> UDP + 1,2-Diacyl-3-alpha-D-glucosyl-sn-glycerol (R10850, EC 2.4.1.337). Catalysed by 1,2-diacylglycerol 3-alpha-glucosyltransferase: HYN24_13150.
  CDP-diacylglycerol <=> Phosphatidylglycerophosphate. CDP-diacylglycerol + sn-Glycerol 3-phosphate <=> CMP + Phosphatidylglycerophosphate (R01801, EC 2.7.8.5). Catalysed by CDP-diacylglycerol---glycerol-3-phosphate 3-phosphatidyltransferase: pgsA (HYN24_07235).
  Cardiolipin <=> Phosphatidylglycerol. 2 Phosphatidylglycerol <=> Cardiolipin + Glycerol (R07390, EC 2.7.8.-). Catalysed by cardiolipin synthase A/B: clsB (HYN24_14075).
  D-Glucose 6-phosphate <=> D-Fructose 6-phosphate (R00771, EC 5.3.1.9). Catalysed by glucose-6-phosphate isomerase: HYN24_02525.
  D-Ornithine <=> 5-Amino-2-oxopentanoic acid. D-Ornithine + 2-Oxo acid <=> 5-Amino-2-oxopentanoic acid + D-Amino acid (R02459, EC 2.6.1.21). Catalysed by D-alanine transaminase: HYN24_01430.
  Cys-Gly <=> Glycine + L-Cysteine. Cys-Gly + H2O <=> L-Cysteine + Glycine (R00899, EC 3.4.11.1, 3.4.11.2, 3.4.13.-). Catalysed by leucyl aminopeptidase: HYN24_04660; aminopeptidase N: HYN24_13515; dipeptidase D: HYN24_08740.
  Glutathione <=> R-S-Glutathione. RX + Glutathione <=> Halide + R-S-Glutathione (R03522, EC 2.5.1.18). Catalysed by glutathione S-transferase: HYN24_11860, gstA (HYN24_14090).
  R-S-Cysteinylglycine <=> S-Substituted L-cysteine. R-S-Cysteinylglycine + H2O <=> S-Substituted L-cysteine + Glycine (R04951, EC 3.4.11.1, 3.4.11.2, 3.4.13.-). Catalysed by leucyl aminopeptidase: HYN24_04660; aminopeptidase N: HYN24_13515; dipeptidase D: HYN24_08740.
  Glutathione disulfide <=> Glutathione. Hydrogen peroxide + 2 Glutathione <=> Glutathione disulfide + 2 H2O (R00274, EC 1.11.1.9). Catalysed by glutathione peroxidase: HYN24_04995, HYN24_06380.
  L-Fuculose 1-phosphate <=> Glycerone phosphate. L-Fuculose 1-phosphate <=> Glycerone phosphate + (S)-Lactaldehyde (R02262, EC 4.1.2.17). Catalysed by L-fuculose-phosphate aldolase: HYN24_12095.
  Nitroalkane <=> Nitrite. Ethylnitronate + Oxygen + Reduced FMN <=> Acetaldehyde + Nitrite + FMN + H2O (R00025, EC 1.13.12.16). Catalysed by nitronate monooxygenase: HYN24_05825, HYN24_09660.
  Peptide <=> L-Proline. Peptide + H2O <=> L-Proline + Peptide (R00135, EC 3.4.11.5). Catalysed by proline iminopeptidase: HYN24_10895.
  ITP <=> IMP. ITP + H2O <=> IMP + Diphosphate (R00720, EC 3.6.1.66). Catalysed by XTP/dITP diphosphohydrolase: rdgB.
  ITP <=> IDP. ATP + IDP <=> ADP + ITP (R00722, EC 2.7.4.6). Catalysed by nucleoside-diphosphate kinase: HYN24_05290.
  ADP-ribose <=> D-Ribose 5-phosphate. ADP-ribose + H2O <=> AMP + D-Ribose 5-phosphate (R01054, EC 3.6.1.13, 3.6.1.-). Catalysed by ADP-ribose diphosphatase: HYN24_11120.
  Butanal <=> Butanoyl-CoA. Butanal + CoA + NAD+ <=> Butanoyl-CoA + NADH + H+ (R01172, EC 1.2.1.10, 1.2.1.87). Catalysed by acetaldehyde/propanal dehydrogenase: HYN24_14115, HYN24_14205.
  O-Acetyl-L-homoserine <=> L-Homocysteine. O-Acetyl-L-homoserine + Hydrogen sulfide <=> L-Homocysteine + Acetate (R01287, EC 2.5.1.49). Catalysed by O-acetylhomoserine (thiol)-lyase: HYN24_09550.
  Acyl-[acyl-carrier protein] <=> trans-2,3-Dehydroacyl-[acyl-carrier protein]. Acyl-[acyl-carrier protein] + NADP+ <=> trans-2,3-Dehydroacyl-[acyl-carrier protein] + NADPH + H+ (R01404, EC 1.3.1.10). Catalysed by enoyl-[acyl-carrier protein] reductase I: fabI.
  Cob(I)alamin <=> Cobamide coenzyme. ATP + Cob(I)alamin <=> Triphosphate + Cobamide coenzyme (R01492, EC 2.5.1.17). Catalysed by cob(I)alamin adenosyltransferase: HYN24_12000; cob(I)alamin adenosyltransferase: cobO.
  Deoxycytidine <=> dCMP. dCMP + H2O <=> Deoxycytidine + Orthophosphate (R01664, EC 3.1.3.5). Catalysed by 5'/3'-nucleotidase: surE.
  (R)-S-Lactoylglutathione <=> (R)-Lactate. (R)-S-Lactoylglutathione + H2O <=> Glutathione + (R)-Lactate (R01736, EC 3.1.2.6). Catalysed by hydroxyacylglutathione hydrolase: HYN24_03845, gloB (HYN24_06115).
  O-Acetyl-L-homoserine <=> L-Homoserine. Acetyl-CoA + L-Homoserine <=> CoA + O-Acetyl-L-homoserine (R01776, EC 2.3.1.31). Catalysed by homoserine O-acetyltransferase/O-succinyltransferase: HYN24_00680.
  O-Acetyl-L-homoserine <=> L-Homocysteine. O-Acetyl-L-homoserine + Thiosulfate + Thioredoxin + H+ <=> L-Homocysteine + Sulfite + Thioredoxin disulfide + Acetate (R02026). Catalysed by O-acetylhomoserine (thiol)-lyase: HYN24_09550.
  Nicotinamide-beta-riboside <=> Nicotinamide D-ribonucleotide. Nicotinamide D-ribonucleotide + H2O <=> Nicotinamide-beta-riboside + Orthophosphate (R02323, EC 3.1.3.5). Catalysed by 5'/3'-nucleotidase: surE.
  Nicotinamide D-ribonucleotide <=> NAD+. NAD+ + H2O <=> AMP + Nicotinamide D-ribonucleotide (R00103, EC 3.6.1.22). Catalysed by NAD+ diphosphatase: HYN24_10820.
  Nicotinamide D-ribonucleotide <=> NAD+. ATP + Nicotinamide D-ribonucleotide <=> Diphosphate + NAD+ (R00137, EC 2.7.7.18). Catalysed by nicotinate-nucleotide adenylyltransferase: HYN24_00855.
  Nicotinamide D-ribonucleotide <=> Nicotinate D-ribonucleotide. Nicotinamide D-ribonucleotide + H2O <=> Nicotinate D-ribonucleotide + Ammonia (R02322, EC 3.5.1.42). Catalysed by nicotinamide-nucleotide amidase: HYN24_14450.
  Deoxyuridine <=> dUMP. dUMP + H2O <=> Deoxyuridine + Orthophosphate (R02102, EC 3.1.3.5). Catalysed by 5'/3'-nucleotidase: surE.
  (R)-S-Lactoylglutathione <=> Methylglyoxal. (R)-S-Lactoylglutathione <=> Glutathione + Methylglyoxal (R02530, EC 4.4.1.5). Catalysed by lactoylglutathione lyase: HYN24_01480, gloA (HYN24_13125).
  beta-D-Fructose 6-phosphate <=> alpha-D-Glucose 6-phosphate. alpha-D-Glucose 6-phosphate <=> beta-D-Fructose 6-phosphate (R02740, EC 5.3.1.9). Catalysed by glucose-6-phosphate isomerase: HYN24_02525.
  3-Oxoacyl-[acyl-carrier protein] <=> (3R)-3-Hydroxyacyl-[acyl-carrier protein]. (3R)-3-Hydroxyacyl-[acyl-carrier protein] + NADP+ <=> 3-Oxoacyl-[acyl-carrier protein] + NADPH + H+ (R02767, EC 1.1.1.100). Catalysed by 3-oxoacyl-[acyl-carrier protein] reductase: fabG.
  (3R)-3-Hydroxyacyl-[acyl-carrier protein] <=> trans-2,3-Dehydroacyl-[acyl-carrier protein]. (3R)-3-Hydroxyacyl-[acyl-carrier protein] <=> trans-2,3-Dehydroacyl-[acyl-carrier protein] + H2O (R10208, EC 4.2.1.59). Catalysed by 3-hydroxyacyl-[acyl-carrier-protein] dehydratase: fabZ, HYN24_15585.
  UDP-N-acetylmuramoyl-L-alanine <=> UDP-N-acetylmuramoyl-L-alanyl-D-glutamate. ATP + UDP-N-acetylmuramoyl-L-alanine + D-Glutamate <=> ADP + Orthophosphate + UDP-N-acetylmuramoyl-L-alanyl-D-glutamate (R02783, EC 6.3.2.9). Catalysed by UDP-N-acetylmuramoylalanine--D-glutamate ligase: murD (HYN24_12865).
  UDP-N-acetylmuramoyl-L-alanyl-gamma-D-glutamyl-L-lysine <=> UDPMurNAc(oyl-L-Ala-D-gamma-Glu-L-Lys-D-Ala-D-Ala). ATP + UDP-N-acetylmuramoyl-L-alanyl-gamma-D-glutamyl-L-lysine + D-Alanyl-D-alanine <=> ADP + Orthophosphate + UDPMurNAc(oyl-L-Ala-D-gamma-Glu-L-Lys-D-Ala-D-Ala) (R04573, EC 6.3.2.10). Catalysed by UDP-N-acetylmuramoyl-tripeptide--D-alanyl-D-alanine ligase: HYN24_12875.
  UDPMurNAc(oyl-L-Ala-D-gamma-Glu-L-Lys-D-Ala-D-Ala) <=> MurAc(oyl-L-Ala-D-gamma-Glu-L-Lys-D-Ala-D-Ala)-diphospho-undecaprenol. UDPMurNAc(oyl-L-Ala-D-gamma-Glu-L-Lys-D-Ala-D-Ala) + di-trans,poly-cis-Undecaprenyl phosphate <=> UMP + MurAc(oyl-L-Ala-D-gamma-Glu-L-Lys-D-Ala-D-Ala)-diphospho-undecaprenol (R05629, EC 2.7.8.13). Catalysed by phospho-N-acetylmuramoyl-pentapeptide-transferase: HYN24_12870.
  MurAc(oyl-L-Ala-D-gamma-Glu-L-Lys-D-Ala-D-Ala)-diphospho-undecaprenol <=> Undecaprenyl-diphospho-N-acetylmuramoyl-(N-acetylglucosamine)-L-alanyl-gamma-D-glutamyl-L-lysyl-D-alanyl-D-alanine. MurAc(oyl-L-Ala-D-gamma-Glu-L-Lys-D-Ala-D-Ala)-diphospho-undecaprenol + UDP-N-acetyl-alpha-D-glucosamine <=> Undecaprenyl-diphospho-N-acetylmuramoyl-(N-acetylglucosamine)-L-alanyl-gamma-D-glutamyl-L-lysyl-D-alanyl-D-alanine + UDP (R05662, EC 2.4.1.227). Catalysed by UDP-N-acetylglucosamine--N-acetylmuramyl-(pentapeptide) pyrophosphoryl-undecaprenol N-acetylglucosamine transferase: murG.
  XTP <=> Xanthosine 5'-phosphate. XTP + H2O <=> Xanthosine 5'-phosphate + Diphosphate (R02720, EC 3.6.1.66). Catalysed by XTP/dITP diphosphohydrolase: rdgB.
  Pantetheine <=> Pantetheine 4'-phosphate. ATP + Pantetheine <=> ADP + Pantetheine 4'-phosphate (R02971, EC 2.7.1.33). Catalysed by type III pantothenate kinase: HYN24_13910.
  UDP-N-acetylmuramoyl-L-alanine <=> UDP-N-acetylmuramate. ATP + UDP-N-acetylmuramate + L-Alanine <=> ADP + Orthophosphate + UDP-N-acetylmuramoyl-L-alanine (R03193, EC 6.3.2.8). Catalysed by UDP-N-acetylmuramate--alanine ligase: HYN24_12850.
  2-Carboxy-2,5-dihydro-5-oxofuran-2-acetate <=> 2-Oxo-2,3-dihydrofuran-5-acetate. 2-Carboxy-2,5-dihydro-5-oxofuran-2-acetate <=> 2-Oxo-2,3-dihydrofuran-5-acetate + CO2 (R03470, EC 4.1.1.44). Catalysed by 4-carboxymuconolactone decarboxylase: HYN24_00030.
  3'-AMP <=> Adenosine. 3'-AMP + H2O <=> Adenosine + Orthophosphate (R01562, EC 3.1.3.6). Catalysed by 5'/3'-nucleotidase: surE.
  3'-UMP <=> Uridine. 3'-UMP + H2O <=> Uridine + Orthophosphate (R01877, EC 3.1.3.6). Catalysed by 5'/3'-nucleotidase: surE.
  Carbamate <=> Carbamoyl phosphate. ATP + Carbamate <=> ADP + Carbamoyl phosphate (R01395, EC 6.3.5.5). Catalysed by carbamoyl-phosphate synthase large subunit: HYN24_11245; carbamoyl-phosphate synthase small subunit: HYN24_11250.
  Hydrogen selenide <=> Selenophosphoric acid. ATP + Hydrogen selenide + H2O <=> AMP + Selenophosphoric acid + Orthophosphate (R03595, EC 2.7.9.3). Catalysed by selenide, water dikinase: selD (HYN24_10835).
  Selenophosphoric acid <=> L-Selenocysteinyl-tRNA(Sec). L-Seryl-tRNA(Sec) + Selenophosphoric acid <=> L-Selenocysteinyl-tRNA(Sec) + Orthophosphate (R08219, EC 2.9.1.1). Catalysed by L-seryl-tRNA(Ser) seleniumtransferase: HYN24_00260.
  Glutaminyl-tRNA <=> L-Glutamine. ATP + L-Glutamine + tRNA(Gln) <=> AMP + Diphosphate + Glutaminyl-tRNA (R03652, EC 6.1.1.18). Catalysed by glutaminyl-tRNA synthetase: HYN24_12570.
  Phylloquinone <=> Phylloquinol. Phylloquinone + NADH + H+ <=> Phylloquinol + NAD+ (R03816, EC 1.6.5.2). Catalysed by NAD(P)H dehydrogenase (quinone): HYN24_03970, HYN24_14095; NAD(P)H dehydrogenase (quinone): HYN24_02400, HYN24_04725.
  Glutaminyl-tRNA <=> L-Glutamyl-tRNA(Gln). Glutaminyl-tRNA + L-Glutamate + Orthophosphate + ADP <=> L-Glutamyl-tRNA(Gln) + L-Glutamine + ATP + H2O (R03905, EC 6.3.5.7). Catalysed by aspartyl-tRNA(Asn)/glutamyl-tRNA(Gln) amidotransferase subunit A: gatA (HYN24_00620); aspartyl-tRNA(Asn)/glutamyl-tRNA(Gln) amidotransferase subunit B: gatB (HYN24_00630); aspartyl-tRNA(Asn)/glutamyl-tRNA(Gln) amidotransferase subunit C: gatC (HYN24_00615).
  3'-CMP <=> Cytidine. 3'-CMP + H2O <=> Cytidine + Orthophosphate (R02370, EC 3.1.3.6). Catalysed by 5'/3'-nucleotidase: surE.
  3-Hydroxyisovaleryl-CoA <=> 3-Methylcrotonyl-CoA. 3-Hydroxyisovaleryl-CoA <=> 3-Methylcrotonyl-CoA + H2O (R04137, EC 4.2.1.17). Catalysed by enoyl-CoA hydratase: HYN24_00885; 3-hydroxyacyl-CoA dehydrogenase / enoyl-CoA hydratase / 3-hydroxybutyryl-CoA epimerase: HYN24_05790.
  (2S,3S)-3-Hydroxy-2-methylbutanoyl-CoA <=> 2-Methylacetoacetyl-CoA. (2S,3S)-3-Hydroxy-2-methylbutanoyl-CoA + NAD+ <=> 2-Methylacetoacetyl-CoA + NADH + H+ (R04203, EC 1.1.1.35). Catalysed by 3-hydroxyacyl-CoA dehydrogenase / enoyl-CoA hydratase / 3-hydroxybutyryl-CoA epimerase: HYN24_05790.
  (2S,3S)-3-Hydroxy-2-methylbutanoyl-CoA <=> 2-Methylbut-2-enoyl-CoA. (2S,3S)-3-Hydroxy-2-methylbutanoyl-CoA <=> 2-Methylbut-2-enoyl-CoA + H2O (R04204, EC 4.2.1.17). Catalysed by enoyl-CoA hydratase: HYN24_00885; 3-hydroxyacyl-CoA dehydrogenase / enoyl-CoA hydratase / 3-hydroxybutyryl-CoA epimerase: HYN24_05790.
  2-Methylbut-2-enoyl-CoA <=> (S)-2-Methylbutanoyl-CoA. (S)-2-Methylbutanoyl-CoA + Acceptor <=> 2-Methylbut-2-enoyl-CoA + Reduced acceptor (R03172, EC 1.3.8.1). Catalysed by butyryl-CoA dehydrogenase: HYN24_00505.
  L-Selenocystathionine <=> Selenohomocysteine. L-Selenocystathionine + H2O <=> Selenohomocysteine + Ammonia + Pyruvate (R04941, EC 4.4.1.13). Catalysed by cysteine-S-conjugate beta-lyase: HYN24_15360.
  Selenohomocysteine <=> L-Selenomethionine. Selenohomocysteine + 5-Methyltetrahydropteroyltri-L-glutamate <=> L-Selenomethionine + Tetrahydropteroyltri-L-glutamate (R09365, EC 2.1.1.13). Catalysed by 5-methyltetrahydrofolate--homocysteine methyltransferase: HYN24_00210.
  L-Selenomethionine <=> Selenomethionyl-tRNA(Met). ATP + L-Selenomethionine + tRNA(Met) <=> AMP + Diphosphate + Selenomethionyl-tRNA(Met) (R04773, EC 6.1.1.10). Catalysed by methionyl-tRNA synthetase: HYN24_02495.
  Guanosine 3'-phosphate <=> Guanosine. Guanosine 3'-phosphate + H2O <=> Guanosine + Orthophosphate (R02148, EC 3.1.3.6). Catalysed by 5'/3'-nucleotidase: surE.
  Ethanol <=> Acetaldehyde. Ethanol + 2 Ferricytochrome c <=> 2 Ferrocytochrome c + Acetaldehyde + 2 H+ (R05198, EC 1.1.2.8). Catalysed by alcohol dehydrogenase (cytochrome c): HYN24_02985, HYN24_10930.
  Chloroacetaldehyde <=> 2-Chloroethanol. 2-Chloroethanol + 2 Ferricytochrome c <=> Chloroacetaldehyde + 2 Ferrocytochrome c + 2 H+ (R05285, EC 1.1.2.8). Catalysed by alcohol dehydrogenase (cytochrome c): HYN24_02985, HYN24_10930.
  cis-2-Chloro-4-carboxymethylenebut-2-en-1,4-olide <=> 2-Chloromaleylacetate. cis-2-Chloro-4-carboxymethylenebut-2-en-1,4-olide + H2O <=> 2-Chloromaleylacetate (R05511, EC 3.1.1.45). Catalysed by carboxymethylenebutenolidase: HYN24_00910.
  4-Chlorocatechol <=> 5-Chloro-2-hydroxymuconic semialdehyde. 4-Chlorocatechol + Oxygen <=> 5-Chloro-2-hydroxymuconic semialdehyde (R05406, EC 1.13.11.2). Catalysed by catechol 2,3-dioxygenase: HYN24_14160, HYN24_14235.
  4-Fluoromuconolactone <=> 2-Maleylacetate. 4-Fluoromuconolactone + H2O <=> 2-Maleylacetate + Hydrofluoric acid (R08121, EC 3.1.1.45). Catalysed by carboxymethylenebutenolidase: HYN24_00910.
  (S)-2-Aminobutanoate <=> 2-Oxobutanoate. (S)-2-Aminobutanoate + 2-Oxoglutarate <=> 2-Oxobutanoate + L-Glutamate (R10991, EC 2.6.1.42). Catalysed by branched-chain amino acid aminotransferase: HYN24_11885.
  (S)-2-Aminobutanoate <=> gamma-L-Glutamyl-L-2-aminobutyrate. ATP + L-Glutamate + (S)-2-Aminobutanoate <=> ADP + Orthophosphate + gamma-L-Glutamyl-L-2-aminobutyrate (R10993, EC 6.3.2.2). Catalysed by glutamate---cysteine ligase: gshA.
  gamma-L-Glutamyl-L-2-aminobutyrate <=> Ophthalmate. ATP + gamma-L-Glutamyl-L-2-aminobutyrate + Glycine <=> ADP + Orthophosphate + Ophthalmate (R10994, EC 6.3.2.3). Catalysed by glutathione synthase: HYN24_00065.
  H. pylori KDO2-lipid IVA <=> Stearoyl-KDO2-lipid IVA. Octadecanoyl-[acyl-carrier protein] + H. pylori KDO2-lipid IVA <=> Stearoyl-KDO2-lipid IVA + Acyl-carrier protein (R12193, EC 2.3.1.-). Catalysed by Kdo2-lipid IVA lauroyltransferase/acyltransferase: HYN24_00965.
  Acyl-[acyl-carrier protein] <=> Acyl phosphate. Acyl-[acyl-carrier protein] + Orthophosphate <=> Acyl phosphate + Acyl-carrier protein (R12240, EC 2.3.1.274). Catalysed by phosphate acyltransferase: plsX (HYN24_07110).
  Acyl-[acyl-carrier protein] + Malonyl-[acyl-carrier protein] <=> 3-Oxoacyl-[acyl-carrier protein] + CO2 + Acyl-carrier protein (R02768, EC 2.3.1.179, 2.3.1.41). Catalysed by 3-oxoacyl-[acyl-carrier-protein] synthase I: HYN24_15630; 3-oxoacyl-[acyl-carrier-protein] synthase II: fabF, HYN24_15565.

[Other genes on the map]
  ccoN (HYN24_03250): cytochrome-c oxidase, cbb3-type subunit I [K00404; EC 7.1.1.9]
  ccoO (HYN24_03255): cytochrome-c oxidase, cbb3-type subunit II [K00405]
  ccoP (HYN24_03265): cytochrome-c oxidase, cbb3-type subunit III [K00406]
  HYN24_03260: cbb3-type cytochrome c oxidase subunit 3 [K00407]
  petA (HYN24_03710): ubiquinol-cytochrome c reductase iron-sulfur subunit [K00411; EC 7.1.1.8]
  HYN24_03715: cytochrome bc complex cytochrome b subunit [K00412]
  HYN24_03720: cytochrome c1 [K00413]
  HYN24_15280: F0F1 ATP synthase subunit alpha [K02111; EC 7.1.2.2, 7.2.2.1]
  atpD (HYN24_15290): F0F1 ATP synthase subunit beta [K02112; EC 7.1.2.2, 7.2.2.1]
  HYN24_15275: F0F1 ATP synthase subunit delta [K02113]
  HYN24_15295: F0F1 ATP synthase subunit epsilon [K02114]
  HYN24_15285: F0F1 ATP synthase subunit gamma [K02115]
  HYN24_01965: cytochrome c oxidase subunit 3 family protein [K02276; EC 7.1.1.9]
  HYN24_11660: plastocyanin [K02638]
  waaC (HYN24_14690): lipopolysaccharide heptosyltransferase I [K02841; EC 2.4.99.23]
  waaF (HYN24_11895): lipopolysaccharide heptosyltransferase II [K02843; EC 2.4.99.24]
  HYN24_00810: glycosyltransferase family 9 protein [K02849; EC 2.4.99.25]
  HYN24_12885: penicillin-binding protein 2 [K03587; EC 3.4.16.4]
  mtgA (HYN24_14620): monofunctional biosynthetic peptidoglycan transglycosylase [K03814; EC 2.4.99.28]
  HYN24_01060: penicillin-binding protein 1A [K05366; EC 2.4.99.28, 3.4.16.4]
  HYN24_08755: penicillin-binding protein 1A [K05366; EC 2.4.99.28, 3.4.16.4]
  mrdA (HYN24_00595): penicillin-binding protein 2 [K05515; EC 3.4.16.4]
  HYN24_01435: D-alanyl-D-alanine carboxypeptidase [K07258; EC 3.4.16.4]
  dacB (HYN24_01875): D-alanyl-D-alanine carboxypeptidase/D-alanyl-D-alanine-endopeptidase [K07259; EC 3.4.16.4, 3.4.21.-]
  HYN24_05990: cytochrome c [K08738]
  HYN24_10935: cytochrome C552 [K08738]
  HYN24_12020: class I cytochrome c [K08738]
  HYN24_00570: sterol-binding protein [K24843]

[Modules complete in this genome]
  Valine/isoleucine biosynthesis, pyruvate => valine / 2-oxobutanoate => isoleucine (M00019)
  Cysteine biosynthesis, serine => cysteine (M00021)
  Shikimate pathway, phosphoenolpyruvate + erythrose-4P => chorismate (M00022)
  Tryptophan biosynthesis, chorismate => tryptophan (M00023)
  Phenylalanine biosynthesis, chorismate => phenylpyruvate => phenylalanine (M00024)
  Tyrosine biosynthesis, chorismate => HPP => tyrosine (M00025)
  Tetrahydrofolate biosynthesis, GTP => THF (M00126)
  Histidine biosynthesis, PRPP => histidine (M00026)
  Ornithine biosynthesis, glutamate => ornithine (M00028)
  De novo purine biosynthesis, PRPP + glutamine => IMP (M00048)
  Adenine ribonucleotide biosynthesis, IMP => ADP,ATP (M00049)
  Guanine ribonucleotide biosynthesis, IMP => GDP,GTP (M00050)
  Pyrimidine ribonucleotide biosynthesis, UMP => UDP/UTP,CDP/CTP (M00052)
  Cytochrome c oxidase, cbb3-type (M00156)
  beta-Oxidation, acyl-CoA synthesis (M00086)
  CMP-KDO biosynthesis, ribulose-5P => CMP-KDO (M00063)
  ADP-LDmanHep biosynthesis, sedoheptulose-7P => ADP-LDmanHep (M00064)
  NADH:quinone oxidoreductase, prokaryotes (M00144)
  Succinate dehydrogenase, prokaryotes (M00149)
  Citrate cycle, first carbon oxidation, oxaloacetate => 2-oxoglutarate (M00010)
  Citrate cycle, second carbon oxidation, 2-oxoglutarate => oxaloacetate (M00011)
  Glyoxylate cycle (M00012)
  Glycolysis, core module involving three-carbon compounds (M00002)
  Gluconeogenesis, oxaloacetate => fructose-6P (M00003)
  PRPP biosynthesis, ribose-5P => PRPP (M00005)
  NAD biosynthesis, aspartate => quinolinate => NAD (M00115)
  Ubiquinone biosynthesis, prokaryotes, chorismate (+ polyprenyl-PP) => ubiquinol (M00117)
  Glutathione biosynthesis, glutamate => glutathione (M00118)
  Citrate cycle (TCA cycle, Krebs cycle) (M00009)
  Proline biosynthesis, glutamate => proline (M00015)
  Lysine biosynthesis, succinyl-DAP pathway, aspartate => lysine (M00016)
  Threonine biosynthesis, aspartate => homoserine => threonine (M00018)
  Coenzyme A biosynthesis, pantothenate => CoA (M00120)
  Heme biosynthesis, plants and bacteria, glutamate => heme (M00121)
  Cobalamin biosynthesis, cobyrinate a,c-diamide => cobalamin (M00122)
  Biotin biosynthesis, pimeloyl-ACP/CoA => biotin (M00123)
  Denitrification, nitrate => nitrogen (M00529)
  Cytochrome bc1 complex respiratory unit (M00151)
  Benzene degradation, benzene => catechol (M00548)
  Glycine cleavage system (M00621)
  Assimilatory nitrate reduction, nitrate => ammonia (M00531)
  Sulfur oxidation, SOX system, thiosulfate => sulfate (M00595)
  Isoleucine biosynthesis, threonine => 2-oxobutanoate => isoleucine (M00570)
  Pimeloyl-ACP biosynthesis, BioC-BioH pathway, malonyl-ACP => pimeloyl-ACP (M00572)
  Catechol meta-cleavage, catechol => acetyl-CoA / 4-methylcatechol => propanoyl-CoA (M00569)
  F-type ATPase, prokaryotes and chloroplasts (M00157)
  Phosphate acetyltransferase-acetate kinase pathway, acetyl-CoA => acetate (M00579)
  Leucine biosynthesis, 2-oxoisovalerate => 2-oxoisocaproate (M00432)
  Fatty acid biosynthesis, initiation (M00082)
  Fatty acid biosynthesis, elongation (M00083)
  CAM (Crassulacean acid metabolism), dark (M00168)
  Pyruvate oxidation, pyruvate => acetyl-CoA (M00307)
  beta-Oxidation (M00087)
  Phosphatidylcholine (PC) biosynthesis, PE => PC (M00091)
  Phosphatidylethanolamine (PE) biosynthesis, PA => PS => PE (M00093)
  Nitrogen fixation, nitrogen => ammonia (M00175)
  dTDP-L-Rha biosynthesis, Glc-1P => dTDP-L-Rha (M00793)
  Lipoic acid biosynthesis, plants and bacteria, octanoyl-ACP => dihydrolipoyl-E2/H (M00881)
  Molybdenum cofactor biosynthesis, GTP => molybdenum cofactor (M00880)
  UDP-GlcNAc biosynthesis, prokaryotes, Fru-6P => UDP-GlcNAc (M00909)
  Ubiquinone biosynthesis, O2-independent, prokaryotes, chorismate (+ polyprenyl-PP) => ubiquinol (M00989)
  UDP-MurNAc biosynthesis, Fru-6P => UDP-MurNAc (M00995)
  GDP-L-Fuc biosynthesis, GDP-Man => GDP-L-Fuc (M01016)
  PreQ1 biosynthesis, GTP => 7-Aminomethyl-7-deazaguanine (M00988)
  UDP-GlcA/GalA biosynthesis, UDP-Glc => UDP-GlcA => UDP-GalA (M00999)
  GDP-Man biosynthesis, Fru-6P => GDP-Man (M01000)

[Related pathways]
  Glycolysis / Gluconeogenesis; Citrate cycle (TCA cycle); Pentose phosphate pathway; Pentose and glucuronate interconversions; Fructose and mannose metabolism; Galactose metabolism; Ascorbate and aldarate metabolism; Fatty acid biosynthesis; Fatty acid degradation; Mycolic acid biosynthesis; Ubiquinone and other terpenoid-quinone biosynthesis; Oxidative phosphorylation; Arginine biosynthesis; Purine metabolism; Pyrimidine metabolism; Alanine, aspartate and glutamate metabolism; Glycine, serine and threonine metabolism; Monobactam biosynthesis; Cysteine and methionine metabolism; Valine, leucine and isoleucine degradation; Valine, leucine and isoleucine biosynthesis; Lysine biosynthesis; Lysine degradation; Arginine and proline metabolism; Carbapenem biosynthesis; Histidine metabolism; Tyrosine metabolism; Phenylalanine metabolism; Chlorocyclohexane and chlorobenzene degradation; Benzoate degradation; Fluorobenzoate degradation; Tryptophan metabolism; Phenylalanine, tyrosine and tryptophan biosynthesis; Novobiocin biosynthesis; beta-Alanine metabolism; Taurine and hypotaurine metabolism; Selenocompound metabolism; D-Amino acid metabolism; Glutathione metabolism; Starch and sucrose metabolism; Amino sugar and nucleotide sugar metabolism; Streptomycin biosynthesis; Polyketide sugar unit biosynthesis; Acarbose and validamycin biosynthesis; Lipopolysaccharide biosynthesis; O-Antigen nucleotide sugar biosynthesis; Exopolysaccharide biosynthesis; Peptidoglycan biosynthesis; Teichoic acid biosynthesis; Glycerolipid metabolism; Inositol phosphate metabolism; Glycerophospholipid metabolism; alpha-Linolenic acid metabolism; Pyruvate metabolism; Dioxin degradation; Xylene degradation; Toluene degradation; Chloroalkane and chloroalkene degradation; Aminobenzoate degradation; Glyoxylate and dicarboxylate metabolism; Nitrotoluene degradation; Propanoate metabolism; Styrene degradation; Butanoate metabolism; C5-Branched dibasic acid metabolism; One carbon pool by folate; Methane metabolism; Carbon fixation by Calvin cycle; Other carbon fixation pathways; Thiamine metabolism; Riboflavin metabolism; Vitamin B6 metabolism; Nicotinate and nicotinamide metabolism; Pantothenate and CoA biosynthesis; Biotin metabolism; Lipoic acid metabolism; Folate biosynthesis; Porphyrin metabolism; Terpenoid backbone biosynthesis; Carotenoid biosynthesis; Pinene, camphor and geraniol degradation; Nitrogen metabolism; Sulfur metabolism; Caprolactam degradation; Biosynthesis of various plant secondary metabolites; Biosynthesis of unsaturated fatty acids
